One subsystem of AGORA2 Porphyromonas asaccharolytica DSM 20707, a genome-scale metabolic model of Porphyromonas asaccharolytica DSM 20707, version 2.01: 3 reactions and 3 genes.
Reactions are grouped by the subsystem they have in other AGORA2 strains.

1. Acetyl Coenzyme A Carboxylase, EC 6.4.1.2
   Acetyl-CoA + ATP + Bicarbonate -> ADP + proton + Malonyl-CoA + hydrogenphosphate  (cytoplasm)
   Genes: 879243.3.peg.733

2. Malonyl Coenzyme A-Acp Transacylase, EC 2.3.1.85
   acyl carrier protein + Malonyl-CoA <-> Coenzyme A + Malonyl-[acyl-carrier protein]  (cytoplasm)
   Genes: 879243.3.peg.733

3. Acetyl Coenzyme A Acp Transacylase, EC 2.3.1.38
   acyl carrier protein + Acetyl-CoA <-> Acetyl-ACP + Coenzyme A  (cytoplasm)
   Genes: g.3543.peg.246 and g.3543.peg.292

Subsystem: Fatty acid oxidation